AGORA2 Enterococcus faecalis Com7: NAD metabolism
Organism: Enterococcus faecalis Com7
11 reactions and 9 genes.

- ATP + NAD+ -> ADP + H+ + NADP+ in the cytosol. NAD Kinase (EC 2.7.1.23), encoded by WOI_RS14945.
- dTTP + NAD+ -> dTDP + H+ + NADP+ in the cytosol. NAD kinase (dTTP) (EC 2.7.1.23), encoded by WOI_RS14945.
- Hydrogen peroxide + H+ + NADH -> 2 H2O + NAD+ in the cytosol. NADH peroxidase, encoded by WOI_RS12540.
- phosphate + N-Ribosylnicotinamide <-> H+ + Nicotinamide + alpha-D-Ribose 1-phosphate in the cytosol. Purine-Nucleoside Phosphorylase (EC 2.4.2.-, 2.4.2.1), encoded by (WOI_RS04320 or WOI_RS04315) or WOI_RS04315.
- H2O + Nicotinamide -> Nicotinate + Ammonium in the cytosol. nicotinamidase (EC 3.5.1.19), encoded by WOI_RS17500.
- H+ + Nicotinate + 5-Phospho-alpha-D-ribose 1-diphosphate -> Nicotinate D-ribonucleotide + Diphosphate in the cytosol. NAPRTase (EC 2.4.2.11), encoded by WOI_RS14740.
- ATP + H+ + Nicotinate D-ribonucleotide -> Deamino-NAD+ + Diphosphate in the cytosol. Nicotinate-Nucleotide Adenylyltransferase (EC 2.7.7.1, 2.7.7.18), encoded by 1169306.3.2479_4.peg.
- ATP + Deamino-NAD+ + Ammonium -> AMP + H+ + NAD+ + Diphosphate in the cytosol. NAD synthase (nh3) (EC 6.3.1.5, 6.3.5.1), encoded by 1169306.3.2225.peg.
- 5,6-Dimethylbenzimidazole + Nicotinate D-ribonucleotide -> N1-(5-Phospho-alpha-D-ribosyl)-5,6-dimethylbenzimidazole + H+ + Nicotinate in the cytosol. Nicotinate-nucleotide dimethylbenzimidazole phosphoribosyltransferase (EC 2.4.2.21), no gene assigned.
- H+ + Nicotinate + alpha-D-Ribose 1-phosphate <-> Nicotinate D-ribonucleoside + phosphate in the cytosol. nucleotide phosphatase (EC 2.4.2.1), encoded by WOI_RS04320 or WOI_RS04315.
- H2O + Nicotinate D-ribonucleotide -> Nicotinate D-ribonucleoside + phosphate in the cytosol. Nicotinate D-Ribonucleotide Phosphohydrolase (EC 3.1.3.-, 3.1.3.5), encoded by WOI_RS03970.

Genes: WOI_RS14945, 1169306.3.2225.peg, WOI_RS14740, WOI_RS17500, 1169306.3.2479_4.peg, WOI_RS04320, WOI_RS04315, WOI_RS12540, WOI_RS03970